One subsystem of Path2Models BMID000000141172, a genome-scale metabolic model of Bacillus cereus (strain AH187): 30 reactions and 56 genes.
The model assigns no subsystems; reactions are grouped by the KEGG pathway of their KEGG reaction, so a group may be only a fragment of its pathway. Arrows are two-way because the pipeline did not curate directions.

reaction | equation | compartment | EC | gene rule | PMID
isocitrate hydro-lyase (cis-aconitate-forming) | H2O + cis-aconitate(3-) <-> isocitrate(3-) | intracellular | 4.2.1.3 | BCAH187_A3640 | -
isocitrate glyoxylate-lyase (succinate-forming) | isocitrate(3-) <-> succinate(2-) + glyoxylate | intracellular | 4.1.3.1 | BCAH187_A1287 | -
acetyl-CoA:glyoxylate C-acetyltransferase (thioester-hydrolysing, carboxymethyl-forming) | H2O + acetyl-CoA(4-) + glyoxylate <-> H(+) + CoA + (S)-malate | intracellular | 2.3.3.9, 4.1.3.2 | BCAH187_A1286 or MetaCyc_GHXM_1250_MONOMER | -
(S)-malate:NAD+ oxidoreductase | H(+) + NADH(2-) + oxaloacetate <-> NAD(+) + (S)-malate | intracellular | 1.1.1.299, 1.1.1.37, 1.1.1.38 | BCAH187_A4718 or MetaCyc_GHXM_4649_MONOMER | -
(S)-Malate:CoA ligase (ADP-forming) | CoA + ATP + (S)-malate <-> (S)-malyl-CoA + ADP + phosphate | intracellular | 6.2.1.9 | MetaCyc_GHXM_3826_MONOMER | -
(3S)-3-carboxy-3-hydroxypropanoyl-CoA glyoxylate-lyase (acetyl-CoA-forming) | acetyl-CoA(4-) + glyoxylate <-> (S)-malyl-CoA | intracellular | 4.1.3.24 | - | -
Formate:NAD+ oxidoreductase | formate + NAD(+) <-> NADH(2-) + CO(2) | intracellular | 1.2.1.2 | BCAH187_A0716 or BCAH187_A3598 or MetaCyc_GHXM_3543_MONOMER | -
glycine synthase | glycine + (6S)-5,6,7,8-tetrahydrofolate + NAD(+) <-> NADH(2-) + CO(2) + NH4(+) + (6R)-5,10-methylenetetrahydrofolate | intracellular | 1.4.4.2, 1.8.1.4, 2.1.2.10 | BCAH187_A5133 or BCAH187_A4358 or MetaCyc_GHXM_4027_MONOMER | -
5,10-Methylenetetrahydrofolate:glycine hydroxymethyltransferase | (6R)-5,10-methylenetetrahydrofolate + H2O + glycine <-> L-serine + (6S)-5,6,7,8-tetrahydrofolate | intracellular | 2.1.2.1 | BCAH187_A5494 or BCAH187_A4358 or MetaCyc_GHXM_5418_MONOMER | -
L-Serine:glyoxylate aminotransferase | L-serine + glyoxylate <-> glycine + 3-hydroxypyruvate | intracellular | 2.6.1.45 | BCAH187_A5494 | -
D-Glycerate:NADP+ 2-oxidoreductase | H(+) + 3-hydroxypyruvate + NADPH <-> D-glycerate + NADP(+) | intracellular | 1.1.1.79, 1.1.1.81, 1.1.1.92 | MetaCyc_GHXM_4974_MONOMER | -
ATP:(R)-glycerate 3-phosphotransferase | H(+) + 3-phospho-D-glycerate + ADP <-> D-glycerate + ATP | intracellular | 2.7.1.31 | BCAH187_A0197 or MetaCyc_GHXM_189_MONOMER | -
(R)-Glycerate:NAD+ oxidoreductase | H(+) + NADH(2-) + 2-hydroxy-3-oxopropanoate <-> D-glycerate + NAD(+) | intracellular | 1.1.1.-, 1.1.1.60 | BCAH187_A2454 or MetaCyc_GHXM_4109_MONOMER | -
(R)-Glycerate:NADP+ oxidoreductase | H(+) + 2-hydroxy-3-oxopropanoate + NADPH <-> D-glycerate + NADP(+) | intracellular | 1.1.1.60 | BCAH187_A2454 or MetaCyc_GHXM_4109_MONOMER or MetaCyc_GHXM_2407_MONOMER | -
(R)-3-Hydroxybutanoyl-CoA:NADP+ oxidoreductase | H(+) + acetoacetyl-CoA(4-) + NADPH <-> (R)-3-hydroxybutanoyl-CoA(4-) + NADP(+) | intracellular | 1.1.1.36 | BCAH187_A1470 | -
(3R)-3-Hydroxybutanoyl-CoA hydro-lyase | H2O + crotonoyl-CoA(4-) <-> (R)-3-hydroxybutanoyl-CoA(4-) | intracellular | 1.1.1.36, 4.2.1.55 | - | -
glycolate:NADP+ oxidoreductase | H(+) + NADPH + glyoxylate <-> glycolate + NADP(+) | intracellular | 1.1.1.26, 1.1.1.79 | BCAH187_A1449 or BCAH187_A1450 | -
Glycolate:oxygen 2-oxidoreductase | hydrogen peroxide + glyoxylate <-> glycolate + dioxygen | intracellular | 1.1.3.-, 1.1.3.15 | BCAH187_A1449 or BCAH187_A1450 | -
2-Phosphoglycolate phosphohydrolase | H2O + 2-phosphonatoglycolate(3-) <-> glycolate + phosphate | intracellular | 3.1.3.18 | BCAH187_A0398 or BCAH187_A2332 or BCAH187_A2343 | -
Glycolate:NAD+ oxidoreductase | H(+) + NADH(2-) + glyoxylate <-> glycolate + NAD(+) | intracellular | 1.1.1.26, 1.1.1.29, 1.1.1.79 | BCAH187_A1449 or BCAH187_A1450 | -
glycolate:acceptor 2-oxidoreductase | AH2 + glyoxylate <-> glycolate + an oxidized electron acceptor | intracellular | 1.1.99.14 | BCAH187_A1449 or BCAH187_A1450 or MetaCyc_GHXM_396_MONOMER or MetaCyc_GHXM_1413_MONOMER or MetaCyc_GHXM_1414_MONOMER or MetaCyc_GHXM_3482_MONOMER | -
hydrogen-peroxide:hydrogen-peroxide oxidoreductase | 2 H2O + dioxygen <-> 2 hydrogen peroxide | intracellular | 1.11.1.21, 1.11.1.6 | BCAH187_A1312 or BCAH187_A3057 or BCAH187_A3182 or MetaCyc_GHXM_3131_MONOMER or MetaCyc_GHXM_1276_MONOMER or MetaCyc_GHXM_3007_MONOMER | -
10-Formyltetrahydrofolate amidohydrolase | H2O + 10-formyltetrahydrofolate(2-) <-> H(+) + formate + (6S)-5,6,7,8-tetrahydrofolate | intracellular | 3.5.1.10 | - | -
N-Formyl-L-kynurenine amidohydrolase | H(+) + L-kynurenine zwitterion + formate <-> N-formyl-L-kynurenine zwitterion + H2O | intracellular | 3.5.1.9 | BCAH187_A2807 | -
Formamide amidohydrolase | formamide + H2O <-> NH4(+) + formate | intracellular | 3.5.1.49 | BCAH187_A4054 or MetaCyc_GHXM_2606_MONOMER or MetaCyc_GHXM_3993_MONOMER or MetaCyc_GHXM_3996_MONOMER | -
L-Glutamate:ammonia ligase (ADP-forming) | H(+) + L-glutamine zwitterion + ADP + phosphate <-> NH4(+) + ATP + L-glutamate | intracellular | 6.3.1.2 | BCAH187_A3754 or BCAH187_A0555 or BCAH187_A3171 or MetaCyc_GHXM_3699_MONOMER | -
L-glutamate:ferredoxin oxidoreductase (transaminating) | 2 H(+) + 2 reduced ferredoxin + 2-oxoglutarate + L-glutamine zwitterion <-> 2 oxidized ferredoxin + 2 L-glutamate | intracellular | 1.4.7.1 | MetaCyc_GHXM_561_MONOMER or MetaCyc_GHXM_3624_MONOMER | -
citrate hydro-lyase (cis-aconitate-forming) | H2O + cis-aconitate(3-) <-> citrate | intracellular | 4.2.1.3, 4.2.1.4 | BCAH187_A3640 or MetaCyc_GHXM_3585_MONOMER | -
acetyl-CoA:oxaloacetate C-acetyltransferase (thioester-hydrolysing) | H2O + acetyl-CoA(4-) + oxaloacetate <-> H(+) + CoA + citrate | intracellular | 2.3.3.1, 2.3.3.3, 4.1.3.7 | BCAH187_A2450 or BCAH187_A4720 or MetaCyc_GHXM_2403_MONOMER or MetaCyc_GHXM_4651_MONOMER | -
Acetyl-CoA:acetyl-CoA C-acetyltransferase | CoA + acetoacetyl-CoA(4-) <-> 2 acetyl-CoA(4-) | intracellular | 2.3.1.16, 2.3.1.9 | BCAH187_A3657 or BCAH187_A4150 or BCAH187_A5522 | -

Genes: BCAH187_A3640, MetaCyc_GHXM_3585_MONOMER, BCAH187_A2450, BCAH187_A4720, MetaCyc_GHXM_2403_MONOMER, MetaCyc_GHXM_4651_MONOMER, BCAH187_A4718, MetaCyc_GHXM_4649_MONOMER, BCAH187_A3657, BCAH187_A4150, BCAH187_A5522, BCAH187_A3754, BCAH187_A0555, BCAH187_A3171, MetaCyc_GHXM_3699_MONOMER, BCAH187_A0197, MetaCyc_GHXM_189_MONOMER, BCAH187_A5494, BCAH187_A4358, MetaCyc_GHXM_5418_MONOMER, BCAH187_A2807, BCAH187_A1286, MetaCyc_GHXM_1250_MONOMER, BCAH187_A1287, BCAH187_A4054, MetaCyc_GHXM_2606_MONOMER, MetaCyc_GHXM_3993_MONOMER, MetaCyc_GHXM_3996_MONOMER, BCAH187_A1449, BCAH187_A1450, BCAH187_A0716, BCAH187_A3598, MetaCyc_GHXM_3543_MONOMER, BCAH187_A2454, MetaCyc_GHXM_4109_MONOMER, MetaCyc_GHXM_2407_MONOMER, BCAH187_A0398, BCAH187_A2332, BCAH187_A2343, BCAH187_A1470, BCAH187_A5133, MetaCyc_GHXM_4027_MONOMER, BCAH187_A1312, BCAH187_A3057, BCAH187_A3182, MetaCyc_GHXM_3131_MONOMER, MetaCyc_GHXM_1276_MONOMER, MetaCyc_GHXM_3007_MONOMER, MetaCyc_GHXM_396_MONOMER, MetaCyc_GHXM_1413_MONOMER, MetaCyc_GHXM_1414_MONOMER, MetaCyc_GHXM_3482_MONOMER, MetaCyc_GHXM_561_MONOMER, MetaCyc_GHXM_3624_MONOMER, MetaCyc_GHXM_4974_MONOMER, MetaCyc_GHXM_3826_MONOMER

Subsystem: Glyoxylate and dicarboxylate metabolism